A KEGG organism pathway
Organism: Marinitoga aeolica (Prokaryotes > Bacteria > Thermotogota > Marinitoga)
Projected from a reference pathway through KEGG orthologs, so not all of it need apply to this organism.
Only part of this genome's gene assignments is listed here. (part 2 of 3)

## Reaction sequence 19 (genes listed for only part of it)
(6) 2-C-Methyl-D-erythritol 2,4-cyclodiphosphate <=> 1-Hydroxy-2-methyl-2-butenyl 4-diphosphate. 2-C-Methyl-D-erythritol 2,4-cyclodiphosphate + 2 Reduced ferredoxin <=> 1-Hydroxy-2-methyl-2-butenyl 4-diphosphate + H2O + 2 Oxidized ferredoxin (R08689, EC 1.17.7.1). Catalysed by (E)-4-hydroxy-3-methylbut-2-enyl-diphosphate synthase: ispG (JRV97_02725). Alternatively: 1-Hydroxy-2-methyl-2-butenyl 4-diphosphate + H2O + Oxidized flavodoxin <=> 2-C-Methyl-D-erythritol 2,4-cyclodiphosphate + Reduced flavodoxin (R10859, EC 1.17.7.3). Catalysed by (E)-4-hydroxy-3-methylbut-2-enyl-diphosphate synthase: ispG.
(7) 1-Hydroxy-2-methyl-2-butenyl 4-diphosphate <=> Isopentenyl diphosphate. 1-Hydroxy-2-methyl-2-butenyl 4-diphosphate + 2 Reduced ferredoxin + 2 H+ <=> Isopentenyl diphosphate + 2 Oxidized ferredoxin + H2O (R05884, EC 1.17.7.4). Catalysed by 4-hydroxy-3-methylbut-2-en-1-yl diphosphate reductase: ispH (JRV97_09240).
(8) Isopentenyl diphosphate <=> Dimethylallyl diphosphate. Reaction R01123.

## Reaction sequence 20 (genes listed for only part of it)
(1) alpha-D-Glucose <=> alpha-D-Glucose 6-phosphate. ATP + alpha-D-Glucose <=> ADP + alpha-D-Glucose 6-phosphate (R01786, EC 2.7.1.2). Catalysed by glucokinase: JRV97_05975.
(2) alpha-D-Glucose 6-phosphate <=> D-Fructose 6-phosphate. Reaction R13199.
(3) D-Fructose 6-phosphate <=> D-Fructose 1,6-bisphosphate. ATP + D-Fructose 6-phosphate <=> ADP + D-Fructose 1,6-bisphosphate (R00756, EC 2.7.1.11). Catalysed by 6-phosphofructokinase 1: pfkA (JRV97_09395).
(4) D-Fructose 1,6-bisphosphate <=> Glycerone phosphate + D-Glyceraldehyde 3-phosphate. Reaction R01068 (fba), as in step 7 of reaction sequence 2.
(5) Glycerone phosphate <=> D-Glyceraldehyde 3-phosphate. Reaction R01015.
(6) D-Glyceraldehyde 3-phosphate <=> 3-Phospho-D-glyceroyl phosphate. Reaction R01061 (gap), as in step 5 of reaction sequence 2.
(7) 3-Phospho-D-glyceroyl phosphate <=> 3-Phospho-D-glycerate. Reaction R01512.
(8) 3-Phospho-D-glycerate <=> 2-Phospho-D-glycerate. Reaction R01518 (JRV97_11540), as in step 3 of reaction sequence 2.
(9) 2-Phospho-D-glycerate <=> Phosphoenolpyruvate. Reaction R00658 (eno), as in step 2 of reaction sequence 2.
(10) Phosphoenolpyruvate <=> Pyruvate. Reaction R00200.

## Reaction sequence 21 (genes listed for only part of it)
(1) Malonyl-[acyl-carrier protein] <=> Malonyl-[acp] methyl ester. Reaction R09543.
(2) Malonyl-[acp] methyl ester <=> 3-Ketoglutaryl-[acp] methyl ester. Malonyl-[acp] methyl ester + Malonyl-[acyl-carrier protein] <=> 3-Ketoglutaryl-[acp] methyl ester + CO2 + Acyl-carrier protein (R10115, EC 2.3.1.179). Catalysed by 3-oxoacyl-[acyl-carrier-protein] synthase II: fabF.
(3) 3-Ketoglutaryl-[acp] methyl ester <=> 3-Hydroxyglutaryl-[acp] methyl ester. 3-Ketoglutaryl-[acp] methyl ester + NADPH + H+ <=> 3-Hydroxyglutaryl-[acp] methyl ester + NADP+ (R10116, EC 1.1.1.100). Catalysed by 3-oxoacyl-[acyl-carrier protein] reductase: fabG.
(4) 3-Hydroxyglutaryl-[acp] methyl ester <=> Enoylglutaryl-[acp] methyl ester. 3-Hydroxyglutaryl-[acp] methyl ester <=> Enoylglutaryl-[acp] methyl ester + H2O (R10117, EC 4.2.1.59). Catalysed by 3-hydroxyacyl-[acyl-carrier-protein] dehydratase: fabZ.
(5) Enoylglutaryl-[acp] methyl ester <=> Glutaryl-[acp] methyl ester. Reaction R10118.
(6) Glutaryl-[acp] methyl ester <=> 3-Ketopimeloyl-[acp] methyl ester. Glutaryl-[acp] methyl ester + Malonyl-[acyl-carrier protein] <=> 3-Ketopimeloyl-[acp] methyl ester + CO2 + Acyl-carrier protein (R10119, EC 2.3.1.179). Catalysed by 3-oxoacyl-[acyl-carrier-protein] synthase II: fabF.
(7) 3-Ketopimeloyl-[acp] methyl ester <=> 3-Hydroxypimeloyl-[acp] methyl ester. 3-Ketopimeloyl-[acp] methyl ester + NADPH + H+ <=> 3-Hydroxypimeloyl-[acp] methyl ester + NADP+ (R10120, EC 1.1.1.100). Catalysed by 3-oxoacyl-[acyl-carrier protein] reductase: fabG.
(8) 3-Hydroxypimeloyl-[acp] methyl ester <=> Enoylpimeloyl-[acp] methyl ester. 3-Hydroxypimeloyl-[acp] methyl ester <=> Enoylpimeloyl-[acp] methyl ester + H2O (R10121, EC 4.2.1.59). Catalysed by 3-hydroxyacyl-[acyl-carrier-protein] dehydratase: fabZ.
(9) Enoylpimeloyl-[acp] methyl ester <=> Pimeloyl-[acyl-carrier protein] methyl ester. Reaction R10122.
(10) Pimeloyl-[acyl-carrier protein] methyl ester <=> Pimeloyl-[acyl-carrier protein]. Reaction R09725.

## Reaction sequence 22 (genes listed for only part of it)
(1) Phosphoenolpyruvate + D-Erythrose 4-phosphate <=> 2-Dehydro-3-deoxy-D-arabino-heptonate 7-phosphate. Phosphoenolpyruvate + D-Erythrose 4-phosphate + H2O <=> 2-Dehydro-3-deoxy-D-arabino-heptonate 7-phosphate + Orthophosphate (R01826, EC 2.5.1.54). Catalysed by 3-deoxy-7-phosphoheptulonate synthase: aroF (JRV97_01300), aroF (JRV97_09305).
(2) 2-Dehydro-3-deoxy-D-arabino-heptonate 7-phosphate <=> 3-Dehydroquinate. 2-Dehydro-3-deoxy-D-arabino-heptonate 7-phosphate <=> 3-Dehydroquinate + Orthophosphate (R03083, EC 4.2.3.4). Catalysed by 3-dehydroquinate synthase: JRV97_01475.
(3) 3-Dehydroquinate <=> 3-Dehydroshikimate. 3-Dehydroquinate <=> 3-Dehydroshikimate + H2O (R03084, EC 4.2.1.10). Catalysed by 3-dehydroquinate dehydratase II: aroQ (JRV97_08545).
(4) 3-Dehydroshikimate <=> Shikimate. Reaction R02413.
(5) Shikimate <=> Shikimate 3-phosphate. Reaction R02412.
(6) Shikimate 3-phosphate <=> 5-O-(1-Carboxyvinyl)-3-phosphoshikimate. Phosphoenolpyruvate + Shikimate 3-phosphate <=> Orthophosphate + 5-O-(1-Carboxyvinyl)-3-phosphoshikimate (R03460, EC 2.5.1.19). Catalysed by 3-phosphoshikimate 1-carboxyvinyltransferase: aroA (JRV97_09310).
(7) 5-O-(1-Carboxyvinyl)-3-phosphoshikimate <=> Chorismate. 5-O-(1-Carboxyvinyl)-3-phosphoshikimate <=> Chorismate + Orthophosphate (R01714, EC 4.2.3.5). Catalysed by chorismate synthase: aroC (JRV97_08535).

## Reaction sequence 23 (genes listed for only part of it)
(1) ADP <=> dADP. Reaction R02017.
(2) dADP <=> dATP. ATP + dADP <=> ADP + dATP (R01137, EC 2.7.4.6). Catalysed by nucleoside-diphosphate kinase: ndk.
(3) New starting compound: GDP <=> dGDP. Reaction R02019.
(4) dGDP <=> dGTP. ATP + dGDP <=> ADP + dGTP (R01857, EC 2.7.4.6). Catalysed by nucleoside-diphosphate kinase: ndk.
(5) New starting compound: CDP <=> dCDP. Reaction R02024.
(6) dCDP <=> dCTP. ATP + dCDP <=> ADP + dCTP (R02326, EC 2.7.4.6). Catalysed by nucleoside-diphosphate kinase: ndk.
(7) New starting compound: UDP <=> dUDP. Reaction R02018.
(8) dUDP <=> dUTP. ATP + dUDP <=> ADP + dUTP (R02331, EC 2.7.4.6). Catalysed by nucleoside-diphosphate kinase: ndk.

## Reaction sequence 24 (genes listed for only part of it)
(1) AMP <=> IMP. Reaction R00181.
(2) IMP <=> Inosine. IMP + H2O <=> Inosine + Orthophosphate (R01126, EC 3.1.3.5). Catalysed by 5'/3'-nucleotidase: surE (JRV97_09690).
(3) From the substrate of step 1: AMP <=> Adenosine. AMP + H2O <=> Adenosine + Orthophosphate (R00183, EC 3.1.3.5). Catalysed by 5'/3'-nucleotidase: surE.
(4) Adenosine <=> Inosine. Adenosine + H2O <=> Inosine + Ammonia (R01560, EC 3.5.4.4). Catalysed by purine-nucleoside/S-methyl-5'-thioadenosine phosphorylase / adenosine deaminase: pgeF (JRV97_06395).
(5) Inosine <=> Hypoxanthine. Inosine + Orthophosphate <=> Hypoxanthine + alpha-D-Ribose 1-phosphate (R01863, EC 2.4.2.1). Catalysed by purine-nucleoside phosphorylase: JRV97_05260; purine-nucleoside phosphorylase: deoD (JRV97_08405); purine-nucleoside/S-methyl-5'-thioadenosine phosphorylase / adenosine deaminase: pgeF.
(6) Hypoxanthine <=> Xanthine. Reaction R01768 or R01769.
(7) Xanthine <=> Urate. Reaction R02103 or R02107.

## Reaction sequence 25 (genes listed for only part of it)
(1) Propanoyl-CoA <=> (S)-Methylmalonyl-CoA. Reaction R01859.
(2) (S)-Methylmalonyl-CoA <=> (R)-Methylmalonyl-CoA. (R)-Methylmalonyl-CoA <=> (S)-Methylmalonyl-CoA (R02765, EC 5.1.99.1). Catalysed by methylmalonyl-CoA/ethylmalonyl-CoA epimerase: mce (JRV97_02530).
(3) (R)-Methylmalonyl-CoA <=> Succinyl-CoA (R00833, EC 5.4.99.2). Catalysed by methylmalonyl-CoA mutase, N-terminal domain: JRV97_02515; methylmalonyl-CoA mutase, C-terminal domain: JRV97_02520.

## Reaction sequence 26 (genes listed for only part of it)
(1) GMP <=> Guanosine. GMP + H2O <=> Guanosine + Orthophosphate (R01227, EC 3.1.3.5). Catalysed by 5'/3'-nucleotidase: surE.
(2) Guanosine <=> Guanine. Guanosine + Orthophosphate <=> Guanine + alpha-D-Ribose 1-phosphate (R02147, EC 2.4.2.1). Catalysed by purine-nucleoside phosphorylase: JRV97_05260; purine-nucleoside phosphorylase: deoD; purine-nucleoside/S-methyl-5'-thioadenosine phosphorylase / adenosine deaminase: pgeF.
(3) Guanine <=> Xanthine. Reaction R01676.
(4) Xanthine <=> Urate. Reaction R02103 or R02107.

## Further reactions
3-Oxohexanoyl-CoA <=> Butanoyl-CoA + Acetyl-CoA. Acetyl-CoA + Butanoyl-CoA <=> CoA + 3-Oxohexanoyl-CoA (R01177, EC 2.3.1.9). Catalysed by acetyl-CoA C-acetyltransferase: JRV97_01845.
Acetoacetyl-CoA <=> Acetyl-CoA. 2 Acetyl-CoA <=> CoA + Acetoacetyl-CoA (R00238, EC 2.3.1.9). Catalysed by acetyl-CoA C-acetyltransferase: JRV97_01845.
Malonyl-CoA + Acyl-carrier protein <=> Malonyl-[acyl-carrier protein]. Malonyl-CoA + Acyl-carrier protein <=> CoA + Malonyl-[acyl-carrier protein] (R01626, EC 2.3.1.39). Catalysed by [acyl-carrier-protein] S-malonyltransferase: fabD (JRV97_07235).
Pyruvate <=> Phosphoenolpyruvate. ATP + Pyruvate + Orthophosphate <=> AMP + Phosphoenolpyruvate + Diphosphate (R00206, EC 2.7.9.1). Catalysed by pyruvate, orthophosphate dikinase: JRV97_08320.
(R)-3-Hydroxybutanoyl-CoA <=> Crotonoyl-CoA. (R)-3-Hydroxybutanoyl-CoA <=> Crotonoyl-CoA + H2O (R03027, EC 4.2.1.55). Catalysed by 3-hydroxybutyryl-CoA dehydratase: JRV97_01875.
(2S)-Ethylmalonyl-CoA <=> (2R)-Ethylmalonyl-CoA (R09979, EC 5.1.99.1). Catalysed by methylmalonyl-CoA/ethylmalonyl-CoA epimerase: mce.
D-Erythrose 4-phosphate + Glycerone phosphate <=> Sedoheptulose 1,7-bisphosphate. Sedoheptulose 1,7-bisphosphate <=> Glycerone phosphate + D-Erythrose 4-phosphate (R01829, EC 4.1.2.13). Catalysed by fructose-bisphosphate aldolase, class II: fba.
GTP <=> Formamidopyrimidine nucleoside triphosphate. GTP + H2O <=> Formamidopyrimidine nucleoside triphosphate (R00428, EC 3.5.4.16). Catalysed by GTP cyclohydrolase IB: JRV97_09950.
Formamidopyrimidine nucleoside triphosphate <=> 2,5-Diaminopyrimidine nucleoside triphosphate. Formamidopyrimidine nucleoside triphosphate + H2O <=> 2,5-Diaminopyrimidine nucleoside triphosphate + Formate (R05046, EC 3.5.4.16). Catalysed by GTP cyclohydrolase IB: JRV97_09950.
2,5-Diaminopyrimidine nucleoside triphosphate <=> 2,5-Diamino-6-(5'-triphosphoryl-3',4'-trihydroxy-2'-oxopentyl)-amino-4-oxopyrimidine (R05048, EC 3.5.4.16). Catalysed by GTP cyclohydrolase IB: JRV97_09950.
2,5-Diamino-6-(5'-triphosphoryl-3',4'-trihydroxy-2'-oxopentyl)-amino-4-oxopyrimidine <=> 7,8-Dihydroneopterin 3'-triphosphate. 7,8-Dihydroneopterin 3'-triphosphate + H2O <=> 2,5-Diamino-6-(5'-triphosphoryl-3',4'-trihydroxy-2'-oxopentyl)-amino-4-oxopyrimidine (R04639, EC 3.5.4.16). Catalysed by GTP cyclohydrolase IB: JRV97_09950.
6-(Hydroxymethyl)-7,8-dihydropterin <=> 6-Hydroxymethyl-7,8-dihydropterin diphosphate. ATP + 6-(Hydroxymethyl)-7,8-dihydropterin <=> AMP + 6-Hydroxymethyl-7,8-dihydropterin diphosphate (R03503, EC 2.7.6.3). Catalysed by 2-amino-4-hydroxy-6-hydroxymethyldihydropteridine diphosphokinase: folK (JRV97_09940).
6-(Hydroxymethyl)-7,8-dihydropterin <=> Dihydropteroate. 6-(Hydroxymethyl)-7,8-dihydropterin + 4-Aminobenzoate <=> Dihydropteroate + H2O (R03066, EC 2.5.1.15). Catalysed by dihydropteroate synthase: folP (JRV97_09945).
6-Hydroxymethyl-7,8-dihydropterin diphosphate <=> Dihydropteroate. 6-Hydroxymethyl-7,8-dihydropterin diphosphate + 4-Aminobenzoate <=> Diphosphate + Dihydropteroate (R03067, EC 2.5.1.15). Catalysed by dihydropteroate synthase: folP.
S-Adenosylmethioninamine <=> 5'-Methylthioadenosine. S-Adenosylmethioninamine + Putrescine <=> 5'-Methylthioadenosine + Spermidine (R01920, EC 2.5.1.16). Catalysed by spermidine synthase: speE (JRV97_03230).
5'-Methylthioadenosine <=> S-Methyl-5-thio-D-ribose 1-phosphate. 5'-Methylthioadenosine + Orthophosphate <=> Adenine + S-Methyl-5-thio-D-ribose 1-phosphate (R01402, EC 2.4.2.28). Catalysed by purine-nucleoside/S-methyl-5'-thioadenosine phosphorylase / adenosine deaminase: pgeF.
S-Methyl-5-thio-D-ribose 1-phosphate <=> S-Methyl-5-thio-D-ribulose 1-phosphate (R04420, EC 5.3.1.23). Catalysed by methylthioribose-1-phosphate isomerase: mtnA (JRV97_07870).
3-Methyl-2-oxobutanoic acid <=> L-Valine. L-Valine + 2-Oxoglutarate <=> 3-Methyl-2-oxobutanoic acid + L-Glutamate (R01214, EC 2.6.1.42). Catalysed by branched-chain amino acid aminotransferase: JRV97_10390.
(S)-3-Methyl-2-oxopentanoic acid <=> L-Isoleucine. L-Isoleucine + 2-Oxoglutarate <=> (S)-3-Methyl-2-oxopentanoic acid + L-Glutamate (R02199, EC 2.6.1.42). Catalysed by branched-chain amino acid aminotransferase: JRV97_10390.
2-Phosphoglycolate <=> Glycolate. 2-Phosphoglycolate + H2O <=> Glycolate + Orthophosphate (R01334, EC 3.1.3.18). Catalysed by phosphoglycolate phosphatase: JRV97_05315.
GTP <=> 2,5-Diamino-6-(5-phospho-D-ribosylamino)pyrimidin-4(3H)-one. GTP + 4 H2O <=> Formate + 2,5-Diamino-6-(5-phospho-D-ribosylamino)pyrimidin-4(3H)-one + 2 Orthophosphate (R00425, EC 3.5.4.25). Catalysed by 3,4-dihydroxy 2-butanone 4-phosphate synthase / GTP cyclohydrolase II: JRV97_00565.
2,5-Diamino-6-(5-phospho-D-ribosylamino)pyrimidin-4(3H)-one <=> 5-Amino-6-(5'-phosphoribosylamino)uracil. 2,5-Diamino-6-(5-phospho-D-ribosylamino)pyrimidin-4(3H)-one + H2O <=> 5-Amino-6-(5'-phosphoribosylamino)uracil + Ammonia (R03459, EC 3.5.4.26). Catalysed by diaminohydroxyphosphoribosylaminopyrimidine deaminase / 5-amino-6-(5-phosphoribosylamino)uracil reductase: ribD (JRV97_00575).
5-Amino-6-(5'-phosphoribosylamino)uracil <=> 5-Amino-6-(5'-phospho-D-ribitylamino)uracil. 5-Amino-6-(5'-phospho-D-ribitylamino)uracil + NADP+ <=> 5-Amino-6-(5'-phosphoribosylamino)uracil + NADPH + H+ (R03458, EC 1.1.1.193). Catalysed by diaminohydroxyphosphoribosylaminopyrimidine deaminase / 5-amino-6-(5-phosphoribosylamino)uracil reductase: ribD.
D-Ribulose 5-phosphate <=> L-3,4-Dihydroxybutan-2-one 4-phosphate. D-Ribulose 5-phosphate <=> L-3,4-Dihydroxybutan-2-one 4-phosphate + Formate (R07281, EC 4.1.99.12). Catalysed by 3,4-dihydroxy 2-butanone 4-phosphate synthase / GTP cyclohydrolase II: JRV97_00565.
Riboflavin <=> FMN. ATP + Riboflavin <=> ADP + FMN (R00549, EC 2.7.1.26). Catalysed by riboflavin kinase / FMN adenylyltransferase: ribF (JRV97_06870).
FMN <=> FAD. ATP + FMN <=> Diphosphate + FAD (R00161, EC 2.7.7.2). Catalysed by riboflavin kinase / FMN adenylyltransferase: ribF.
Adenylyl-[sulfur-carrier protein] <=> Thiocarboxy-[sulfur-carrier protein]. [Enzyme]-S-sulfanylcysteine + Adenylyl-[sulfur-carrier protein] + Reduced acceptor <=> AMP + Thiocarboxy-[sulfur-carrier protein] + [Enzyme]-cysteine + Acceptor (R07461, EC 2.8.1.4). Catalysed by tRNA uracil 4-sulfurtransferase: thiI (JRV97_08675).
L-Tyrosine <=> Iminoglycine. L-Tyrosine + S-Adenosyl-L-methionine + Reduced acceptor <=> Iminoglycine + 4-Cresol + 5'-Deoxyadenosine + L-Methionine + Acceptor (R10246, EC 4.1.99.19). Catalysed by 2-iminoacetate synthase: JRV97_03770.
Aminoimidazole ribotide <=> 4-Amino-2-methyl-5-(phosphooxymethyl)pyrimidine. Aminoimidazole ribotide + S-Adenosyl-L-methionine <=> 4-Amino-2-methyl-5-(phosphooxymethyl)pyrimidine + 5'-Deoxyadenosine + L-Methionine + Formate + CO (R03472, EC 4.1.99.17). Catalysed by phosphomethylpyrimidine synthase: thiC (JRV97_03765).
2,3,4,5-Tetrahydrodipicolinate <=> N-Acetyl-L-2-amino-6-oxopimelate. 2,3,4,5-Tetrahydrodipicolinate + Acetyl-CoA + H2O <=> N-Acetyl-L-2-amino-6-oxopimelate + CoA (R04364, EC 2.3.1.89). Catalysed by tetrahydrodipicolinate N-acetyltransferase: dapD (JRV97_11015).
meso-2,6-Diaminoheptanedioate <=> L-Lysine. meso-2,6-Diaminoheptanedioate <=> L-Lysine + CO2 (R00451, EC 4.1.1.20). Catalysed by diaminopimelate decarboxylase: JRV97_11000.
N-Succinyl-2-L-amino-6-oxoheptanedioate <=> N-Succinyl-LL-2,6-diaminoheptanedioate. N-Succinyl-LL-2,6-diaminoheptanedioate + 2-Oxoglutarate <=> N-Succinyl-2-L-amino-6-oxoheptanedioate + L-Glutamate (R04475, EC 2.6.1.17). Catalysed by acetylornithine/N-succinyldiaminopimelate aminotransferase: JRV97_11025.
Adenosyl cobinamide <=> Adenosyl cobinamide phosphate. Adenosyl cobinamide + ATP <=> Adenosyl cobinamide phosphate + ADP (R05221, EC 2.7.1.156). Catalysed by adenosylcobinamide kinase / adenosylcobinamide-phosphate guanylyltransferase: cobU (JRV97_04270).
Adenosyl cobinamide <=> Adenosyl cobinamide phosphate. Adenosyl cobinamide + GTP <=> Adenosyl cobinamide phosphate + GDP (R06558, EC 2.7.1.156). Catalysed by adenosylcobinamide kinase / adenosylcobinamide-phosphate guanylyltransferase: cobU.
Adenosyl cobinamide phosphate <=> Adenosine-GDP-cobinamide. Adenosyl cobinamide phosphate + GTP <=> Adenosine-GDP-cobinamide + Diphosphate (R05222, EC 2.7.7.62). Catalysed by adenosylcobinamide kinase / adenosylcobinamide-phosphate guanylyltransferase: cobU.
Adenosine-GDP-cobinamide + alpha-Ribazole <=> Cobamide coenzyme. Cobamide coenzyme + GMP <=> Adenosine-GDP-cobinamide + alpha-Ribazole (R05223, EC 2.7.8.26). Catalysed by adenosylcobinamide-GDP ribazoletransferase: cobS (JRV97_04265).
L-Leucine <=> 4-Methyl-2-oxopentanoate. L-Leucine + 2-Oxoglutarate <=> 4-Methyl-2-oxopentanoate + L-Glutamate (R01090, EC 2.6.1.42). Catalysed by branched-chain amino acid aminotransferase: JRV97_10390.
Oxaloacetate <=> L-Aspartate. L-Aspartate + 2-Oxoglutarate <=> Oxaloacetate + L-Glutamate (R00355, EC 2.6.1.1). Catalysed by aspartate aminotransferase: JRV97_08725.
N-Acetyl-L-glutamate 5-semialdehyde <=> N-Acetylornithine. N-Acetylornithine + 2-Oxoglutarate <=> N-Acetyl-L-glutamate 5-semialdehyde + L-Glutamate (R02283, EC 2.6.1.11). Catalysed by acetylornithine/N-succinyldiaminopimelate aminotransferase: JRV97_11025.
N-Acetylornithine + Carbamoyl phosphate <=> N-Acetyl-L-citrulline. Carbamoyl phosphate + N-Acetylornithine <=> Orthophosphate + N-Acetyl-L-citrulline (R07245, EC 2.1.3.9). Catalysed by N-acetylornithine carbamoyltransferase: JRV97_03955.
Indoleglycerol phosphate <=> Indole. Indoleglycerol phosphate <=> Indole + D-Glyceraldehyde 3-phosphate (R02340, EC 4.2.1.20). Catalysed by tryptophan synthase beta chain: JRV97_00010.
3-Methyl-2-oxobutanoic acid <=> 2-Dehydropantoate. 5,10-Methylenetetrahydrofolate + 3-Methyl-2-oxobutanoic acid + H2O <=> Tetrahydrofolate + 2-Dehydropantoate (R01226, EC 2.1.2.11). Catalysed by 3-methyl-2-oxobutanoate hydroxymethyltransferase: panB (JRV97_05275).
7,8-Dihydroneopterin 3'-triphosphate <=> 6-Carboxy-5,6,7,8-tetrahydropterin. 7,8-Dihydroneopterin 3'-triphosphate + H2O <=> 6-Carboxy-5,6,7,8-tetrahydropterin + Acetaldehyde + Triphosphate (R09959, EC 4.1.2.50). Catalysed by 6-pyruvoyltetrahydropterin/6-carboxytetrahydropterin synthase: queD (JRV97_09955).
Thiamin monophosphate <=> Thiamine. Thiamin monophosphate + H2O <=> Thiamine + Orthophosphate (R02135, EC 3.1.3.100). Catalysed by ribosome biogenesis GTPase / thiamine phosphate phosphatase: rsgA (JRV97_07730).
UDP-N-acetyl-alpha-D-glucosamine <=> UDP-2-acetamido-2,6-dideoxy-beta-L-arabino-hexos-4-ulose. UDP-N-acetyl-alpha-D-glucosamine <=> UDP-2-acetamido-2,6-dideoxy-beta-L-arabino-hexos-4-ulose + H2O (R09697, EC 4.2.1.115). Catalysed by UDP-N-acetylglucosamine 4,6-dehydratase: pseB (JRV97_05805).
N-Carbamoyl-L-aspartate <=> (S)-Dihydroorotate. (S)-Dihydroorotate + H2O <=> N-Carbamoyl-L-aspartate (R01993, EC 3.5.2.3). Catalysed by dihydroorotase: JRV97_10050.
Orotidine 5'-phosphate <=> UMP. Orotidine 5'-phosphate <=> UMP + CO2 (R00965, EC 4.1.1.23). Catalysed by orotidine-5'-phosphate decarboxylase: pyrF (JRV97_10035).
Dethiobiotin <=> Biotin. Dethiobiotin + Sulfur donor + 2 S-Adenosyl-L-methionine + 2 e- + 2 H+ <=> Biotin + 2 L-Methionine + 2 5'-Deoxyadenosine (R01078, EC 2.8.1.6). Catalysed by biotin synthase: hydE (JRV97_08900).
Starch <=> Maltodextrin. Starch + n H2O <=> (n+1) Maltodextrin (R11261, EC 3.2.1.68). Catalysed by isoamylase: glgX (JRV97_09140).
7,8-Dihydroneopterin 3'-triphosphate <=> 6-Pyruvoyltetrahydropterin. 7,8-Dihydroneopterin 3'-triphosphate <=> 6-Pyruvoyltetrahydropterin + Triphosphate (R04286, EC 4.2.3.12). Catalysed by 6-pyruvoyltetrahydropterin/6-carboxytetrahydropterin synthase: queD.
dTMP <=> dTDP. ATP + dTMP <=> ADP + dTDP (R02094, EC 2.7.4.9). Catalysed by dTMP kinase: tmk (JRV97_06010).
dTDP <=> dTTP. ATP + dTDP <=> ADP + dTTP (R02093, EC 2.7.4.6). Catalysed by nucleoside-diphosphate kinase: ndk.
Carbamoyl phosphate <=> L-Citrulline. Carbamoyl phosphate + L-Ornithine <=> Orthophosphate + L-Citrulline (R01398, EC 2.1.3.3). Catalysed by ornithine carbamoyltransferase: argF (JRV97_09770).
2,4-Bis(acetamido)-2,4,6-trideoxy-beta-L-altropyranose <=> Pseudaminic acid. 2,4-Bis(acetamido)-2,4,6-trideoxy-beta-L-altropyranose + Phosphoenolpyruvate + H2O <=> Pseudaminic acid + Orthophosphate (R09841, EC 2.5.1.97). Catalysed by pseudaminic acid synthase: pseI (JRV97_05815).
Indoleglycerol phosphate <=> L-Tryptophan. L-Serine + Indoleglycerol phosphate <=> L-Tryptophan + D-Glyceraldehyde 3-phosphate + H2O (R02722, EC 4.2.1.20). Catalysed by tryptophan synthase beta chain: JRV97_00010.
L-Tyrosine <=> 3-(4-Hydroxyphenyl)pyruvate. L-Tyrosine + 2-Oxoglutarate <=> 3-(4-Hydroxyphenyl)pyruvate + L-Glutamate (R00734, EC 2.6.1.1). Catalysed by aspartate aminotransferase: JRV97_08725.
O-Phospho-L-homoserine <=> L-Threonine. O-Phospho-L-homoserine + H2O <=> L-Threonine + Orthophosphate (R01466, EC 4.2.3.1). Catalysed by threonine synthase: thrC (JRV97_02890).
GTP <=> (8S)-3',8-Cyclo-7,8-dihydroguanosine 5'-triphosphate. GTP + S-Adenosyl-L-methionine + Reduced acceptor <=> (8S)-3',8-Cyclo-7,8-dihydroguanosine 5'-triphosphate + 5'-Deoxyadenosine + L-Methionine + Acceptor (R09394, EC 4.1.99.22). Catalysed by GTP 3',8-cyclase: moaA (JRV97_07905).
(8S)-3',8-Cyclo-7,8-dihydroguanosine 5'-triphosphate <=> Precursor Z. (8S)-3',8-Cyclo-7,8-dihydroguanosine 5'-triphosphate + H2O <=> Precursor Z + Diphosphate (R11372, EC 4.6.1.17). Catalysed by cyclic pyranopterin monophosphate synthase: moaC (JRV97_07900).
L-Serine <=> Pyruvate. L-Serine <=> Pyruvate + Ammonia (R00220, EC 4.3.1.17). Catalysed by L-serine dehydratase: sdaAB (JRV97_04775), sdaAA (JRV97_04780).
UDP-2,3-diacetamido-2,3-dideoxy-alpha-D-glucuronate <=> UDP-2,3-diacetamido-2,3-dideoxy-alpha-D-mannuronate (R09600, EC 5.1.3.23). Catalysed by UDP-GlcNAc3NAcA epimerase: wecB (JRV97_05625).
GDP-mannose <=> GDP-4-dehydro-6-deoxy-D-mannose. GDP-mannose <=> GDP-4-dehydro-6-deoxy-D-mannose + H2O (R00888, EC 4.2.1.47). Catalysed by GDPmannose 4,6-dehydratase: gmd (JRV97_05725).
ADP <=> ATP. ATP + NDP <=> ADP + Nucleoside triphosphate (R00331, EC 2.7.4.6). Catalysed by nucleoside-diphosphate kinase: ndk.
UDP <=> UTP. ATP + UDP <=> ADP + UTP (R00156, EC 2.7.4.6). Catalysed by nucleoside-diphosphate kinase: ndk.
CTP <=> CDP. ATP + CDP <=> ADP + CTP (R00570, EC 2.7.4.6). Catalysed by nucleoside-diphosphate kinase: ndk.
1D-myo-Inositol 3-phosphate <=> myo-Inositol. 1D-myo-Inositol 3-phosphate + H2O <=> myo-Inositol + Orthophosphate (R01187, EC 3.1.3.25). Catalysed by myo-inositol-1(or 4)-monophosphatase: JRV97_01315.
(S)-1-Pyrroline-5-carboxylate <=> L-Proline. L-Proline + NAD+ <=> (S)-1-Pyrroline-5-carboxylate + NADH + H+ (R01248, EC 1.5.1.2). Catalysed by pyrroline-5-carboxylate reductase: proC.
dTDP-4-oxo-6-deoxy-D-glucose <=> dTDP-4-amino-4,6-dideoxy-D-galactose. dTDP-4-amino-4,6-dideoxy-D-galactose + 2-Oxoglutarate <=> dTDP-4-oxo-6-deoxy-D-glucose + L-Glutamate (R04438, EC 2.6.1.59). Catalysed by dTDP-4-amino-4,6-dideoxygalactose transaminase: rffA (JRV97_03985).
O-Phospho-L-serine <=> L-Serine. O-Phospho-L-serine + H2O <=> L-Serine + Orthophosphate (R00582, EC 3.1.3.3). Catalysed by phosphoserine phosphatase: JRV97_03205.
Phenylpyruvate <=> L-Phenylalanine. L-Phenylalanine + 2-Oxoglutarate <=> Phenylpyruvate + L-Glutamate (R00694, EC 2.6.1.1). Catalysed by aspartate aminotransferase: JRV97_08725.
L-Glutamate 5-semialdehyde <=> L-Glutamate. L-Glutamate 5-semialdehyde + NADP+ + H2O <=> L-Glutamate + NADPH + H+ (R13148, EC 1.2.1.88). Catalysed by 1-pyrroline-5-carboxylate dehydrogenase: pruA (JRV97_10825).
2,4-Diacetamido-2,4,6-trideoxy-D-mannopyranose <=> N,N'-Diacetyllegionaminate. 2,4-Diacetamido-2,4,6-trideoxy-D-mannopyranose + Phosphoenolpyruvate + H2O <=> N,N'-Diacetyllegionaminate + Orthophosphate (R10304, EC 2.5.1.101). Catalysed by N,N'-diacetyllegionaminate synthase: neuB (JRV97_05655).
Starch <=> D-Glucose 1-phosphate. Starch + Orthophosphate <=> Amylose + D-Glucose 1-phosphate (R02111, EC 2.4.1.1). Catalysed by glycogen phosphorylase: glgP (JRV97_00930); 4-alpha-glucanotransferase: JRV97_00810; pullulanase: pulA (JRV97_02140).
UDP-glucuronate <=> UDP-D-galacturonate (R01385, EC 5.1.3.6). Catalysed by UDP-glucuronate 4-epimerase: JRV97_05710.
UDP-N-acetyl-alpha-D-glucosamine <=> UDP-N-acetyl-D-mannosamine (R00420, EC 5.1.3.14). Catalysed by UDP-N-acetylglucosamine 2-epimerase (non-hydrolysing): wecB (JRV97_00365).
D-Ribose 5-phosphate + D-Glyceraldehyde 3-phosphate + L-Glutamine <=> Pyridoxal phosphate. D-Ribose 5-phosphate + D-Glyceraldehyde 3-phosphate + L-Glutamine <=> Pyridoxal phosphate + L-Glutamate + 3 H2O + Orthophosphate (R10089, EC 4.3.3.6). Catalysed by pyridoxal 5'-phosphate synthase pdxS subunit: pdxS (JRV97_04950); pyridoxal 5'-phosphate synthase pdxT subunit: pdxT (JRV97_04945).
2-Oxoadipate <=> Glutaryl-CoA. 2-Oxoadipate + CoA + NAD+ <=> Glutaryl-CoA + CO2 + NADH + H+ (R01933, EC 1.2.1.-). Catalysed by dihydrolipoyl dehydrogenase: lpdA.
Malonyl-[acyl-carrier protein] + Hexadecanoyl-[acp] <=> 3-Oxostearoyl-[acp]. Hexadecanoyl-[acp] + Malonyl-[acyl-carrier protein] <=> 3-Oxostearoyl-[acp] + Acyl-carrier protein + CO2 (R07762, EC 2.3.1.179). Catalysed by 3-oxoacyl-[acyl-carrier-protein] synthase II: fabF.
3-Oxostearoyl-[acp] <=> (3R)-3-Hydroxyoctadecanoyl-[acyl-carrier protein]. 3-Oxostearoyl-[acp] + NADPH + H+ <=> (3R)-3-Hydroxyoctadecanoyl-[acyl-carrier protein] + NADP+ (R07763, EC 1.1.1.100). Catalysed by 3-oxoacyl-[acyl-carrier protein] reductase: fabG.
(3R)-3-Hydroxyoctadecanoyl-[acyl-carrier protein] <=> (2E)-Octadecenoyl-[acp]. (3R)-3-Hydroxyoctadecanoyl-[acyl-carrier protein] <=> (2E)-Octadecenoyl-[acp] + H2O (R07764, EC 2.3.1.-, 4.2.1.-). Catalysed by 3-hydroxyacyl-[acyl-carrier-protein] dehydratase: fabZ.
Retinol <=> Retinal. Retinol + NAD+ <=> Retinal + NADH + H+ (R02124, EC 1.1.1.1). Catalysed by alcohol dehydrogenase: JRV97_03210.
CoA <=> Acyl-carrier protein. CoA + Apo-[acyl-carrier protein] <=> Adenosine 3',5'-bisphosphate + Acyl-carrier protein (R01625, EC 2.7.8.7). Catalysed by holo-[acyl-carrier protein] synthase: acpS (JRV97_10725).
Butanoyl-CoA <=> Acetoacetyl-CoA. Butanoyl-CoA + Acetoacetate <=> Butanoic acid + Acetoacetyl-CoA (R01365, EC 2.8.3.9). Catalysed by acetate CoA/acetoacetate CoA-transferase alpha subunit: JRV97_01905; acetate CoA/acetoacetate CoA-transferase beta subunit: JRV97_01900.
Acetoacetyl-CoA <=> Acetoacetate. Acetoacetyl-CoA + Acetate <=> Acetoacetate + Acetyl-CoA (R01359, EC 2.8.3.8). Catalysed by acetate CoA/acetoacetate CoA-transferase alpha subunit: JRV97_01905; acetate CoA/acetoacetate CoA-transferase beta subunit: JRV97_01900.
Propanoyl-CoA <=> Propanoyl phosphate. Propanoyl-CoA + Orthophosphate <=> Propanoyl phosphate + CoA (R00921, EC 2.3.1.8). Catalysed by putative phosphotransacetylase: JRV97_10475.
L-Glutamate <=> L-Glutamine. L-Glutamine + H2O <=> L-Glutamate + Ammonia (R00256, EC 3.5.1.2). Catalysed by phosphoribosylformylglycinamidine synthase subunit PurQ / glutaminase: purQ.
L-Glutamate <=> D-Glutamate (R00260, EC 5.1.1.3). Catalysed by glutamate racemase: murI (JRV97_07480).
L-Glutamate <=> (S)-1-Pyrroline-5-carboxylate. (S)-1-Pyrroline-5-carboxylate + NAD+ + 2 H2O <=> L-Glutamate + NADH + H+ (R00707, EC 1.2.1.88). Catalysed by 1-pyrroline-5-carboxylate dehydrogenase: pruA.
(4R)-4-Hydroxy-2-oxoglutarate <=> L-erythro-4-Hydroxyglutamate. L-erythro-4-Hydroxyglutamate + 2-Oxoglutarate <=> (4R)-4-Hydroxy-2-oxoglutarate + L-Glutamate (R05052, EC 2.6.1.1). Catalysed by aspartate aminotransferase: JRV97_08725.

This pathway is Metabolic pathways - Marinitoga aeolica.
KEGG pathway maeo01100
